One subsystem of 1499684.0 (lanl/friendlyNets), a genome-scale metabolic model of Clostridium jeddahitimonense: 5 reactions and 4 genes.
The model file names no subsystems; reactions are grouped by the subsystem or pathway that their identifiers have in BiGG, VMH, KEGG or MetaCyc, so a group may be only a fragment of its pathway.

1. L-Isoleucine:2-oxoglutarate aminotransferase, EC 2.6.1.42
   L-Isoleucine + 2-Oxoglutarate <=> 3MOP + L-Glutamate  (cytosol)
   Genes: WP_118492965.1

2. L-Valine:2-oxoglutarate aminotransferase, EC 2.6.1.42, 2.6.1.6
   L-Valine + 2-Oxoglutarate <=> L-Glutamate + 3-Methyl-2-oxobutanoate  (cytosol)
   Genes: WP_118492965.1

3. L-Leucine:2-oxoglutarate aminotransferase, EC 2.6.1.42, 2.6.1.6, 2.6.1.67
   2-Oxoglutarate + L-Leucine <=> 4MOP + L-Glutamate  (cytosol)
   Genes: WP_118492965.1

4. 3-Methylcrotonoyl-CoA:carbon-dioxide ligase (ADP-forming), EC 6.4.1.4
   Dimethylacryloyl-CoA + ATP + H2CO3 => 3-Methylglutaconyl-CoA + ADP + Phosphate + H+  (cytosol)
   Genes: WP_270807700.1

5. acetyl-CoA:propanoyl-CoA 2-C-acetyltransferase, EC 2.3.1.16, 2.3.1.9
   Acetyl-CoA + Propionyl-CoA <=> 2-Methylacetoacetyl-CoA + CoA  (cytosol)
   Genes: WP_107001360.1 or WP_107001661.1

Genes: WP_118492965.1, WP_270807700.1, WP_107001360.1, WP_107001661.1

Subsystem: Valine, leucine and isoleucine degradation